Pathway: Nitrogen cycle - Halorubrum sp. 2020YC2
KEGG pathway hazz01310
Organism: Halorubrum sp. 2020YC2 (Prokaryotes > Archaea > Methanobacteriota > Halorubrum)
Projected from a reference pathway through KEGG orthologs, so not all of it need apply to this organism.
Class: Pathway map

This map is essentially the same as map00910 Nitrogen metabolism, but an emphasis here is how chemical compounds are transformed as a biogeochemical cycle and how different microorganisms are involved in specific transformation processes represented by KEGG module M numbers. They include: nitrogen fixation of converting atmospheric nitrogen to ammonia by diazotrophs, such as Rhizobium and Klebsiella, nitrification or oxidation of ammonia to nitrite and nitrate by denitrifying bacteria, such as Nitrosospira, denitrification or reduction of nitrate ultimately to molecular nitrogen by denitrifying bacteria, such as Pseudomonas, dissimilatory nitrate reduction from nitrate to ammonia by many bacteria including Enterobacteria, and annamox or anaerobic ammonium oxidation for conversion of nitrite and ammonium ion directly to molecular nitrogen by certain Planctomycetota. In the nitrogen cycle, eukaryotes are involved only in the energy-consuming assimilatory nitrate reduction. More details of organism groups responsible for each transformation step can be viewed from Taxonomy mapping.

## Reactions
* Nitrite => Ammonia. Ammonia + 2 H2O + 6 Oxidized ferredoxin <=> Nitrite + 6 Reduced ferredoxin + 6 H+ (R00790, EC 1.7.7.1). Catalysed by ferredoxin-nitrite reductase: KI388_03730.
